Cardiolipin Biosynthesis CL(18:1(9Z)/18:2(9Z,11Z)/18:2(9Z,12Z)/18:1(9Z)) (SMP0652935)

Organism: Rattus norvegicus
Category: Metabolite Pathway / Metabolic
Propagated by homology from SMP0214756

Summary:
Cardiolipin (CL) is an important component of the inner mitochondrial membrane where it constitutes about 20% of the total lipid composition. It is essential for the optimal function of numerous enzymes that are involved in mitochondrial energy metabolism (Wikipedia). Cardiolipin biosynthesis occurs mainly in the mitochondria, but there also exists an alternative synthesis route for CDP-diacylglycerol that takes place in the endoplasmic reticulum. This second route may supplement this pathway. All membrane-localized enzymes are coloured dark green in the image. First, dihydroxyacetone phosphate (or glycerone phosphate) from glycolysis is used by the cytosolic enzyme glycerol-3-phosphate dehydrogenase [NAD(+)] to synthesize sn-glycerol 3-phosphate. Second, the mitochondrial outer membrane enzyme glycerol-3-phosphate acyltransferase esterifies an acyl-group to the sn-1 position of sn-glycerol 3-phosphate to form 1-acyl-sn-glycerol 3-phosphate (lysophosphatidic acid or LPA). Third, the enzyme 1-acyl-sn-glycerol-3-phosphate acyltransferase converts LPA into phosphatidic acid (PA or 1,2-diacyl-sn-glycerol 3-phosphate) by esterifying an acyl-group to the sn-2 position of the glycerol backbone. PA is then transferred to the inner mitochondrial membrane to continue cardiolipin synthesis. Fourth, magnesium-dependent phosphatidate cytidylyltransferase catalyzes the conversion of PA into CDP-diacylglycerol. Fifth, CDP-diacylglycerol--glycerol-3-phosphate 3-phosphatidyltransferase synthesizes phosphatidylglycerophosphate (PGP). Sixth, phosphatidylglycerophosphatase and protein-tyrosine phosphatase dephosphorylates PGP to form phosphatidylglycerol (PG). Last, cardiolipin synthase catalyzes the synthesis of cardiolipin by transferring a phosphatidyl group from a second CDP-diacylglycerol to PG. It requires a divalent metal cation cofactor.

References:
PMID 15057822, PMID 22673903, PMID 15489334, PMID 15632090